Xenobiotics metabolism in Bacillus cereus BAG2O 1
Subsystem of AGORA2 Bacillus cereus BAG2O 1, a genome-scale metabolic model of Bacillus cereus BAG2O 1, version 2.01. It holds 41 reactions and 50 genes.

- Aldophosphamide + H+ + NADH <=> Alcophosphamide + NAD+ in the cytosol. alcophosphamide:NAD+ oxidoreductase, encoded by ICO_RS20980 or ICO_RS29940 or WP_016082760.1 or ICO_RS10455 or ICO_RS12490 or WP_016081417.1.
- 1,4-Benzenedicarboxylic acid + H+ + NADH + O2 => (3S,4R)-3,4-Dihydroxycyclohexa-1,5-diene-1,4-dicarboxylate + NAD+ in the cytosol. benzene-1,4-dicarboxylate, NADH:oxygen oxidoreductase, encoded by WP_016082300.1.
- H2O + NAD+ + o-Formylbenzoic acid <=> 2 H+ + NADH + Phthalate in the cytosol. 2-carboxybenzaldehyde dehydrogenase, encoded by ICO_RS11135 or WP_016080543.1 or WP_016081670.1 or ICO_RS18040.
- Cycloeucalenol <=> Obtusifoliol in the cytosol. Cycloeucalenol lyase (cyclopropane-decyclizing), encoded by WP_016082031.1.
- Cyclohexylamine + H2O + O2 => Cyclohexanone + Hydrogen peroxide + Ammonium in the cytosol. Cyclohexylamine:oxygen oxidoreductase (deaminating), encoded by WP_016080189.1 or ICO_RS21290.
- 6-Oxohexanoate + H+ <=> Cyclohexan-1,2-dione + H2O in the cytosol. cyclohexane-1,2-dione acylhydrolase (decyclizing), encoded by ICO_RS00750 or WP_016083963.1.
- Acetyl-CoA + Chloramphenicol <=> Chloramphenicol 3-acetate + CoA in the cytosol. Acetyl-CoA:chloramphenicol O3-acetyltransferase, encoded by WP_016080010.1 or ICO_RS22760.
- cis-3-Chloro-2-propene-1-ol + NAD+ <=> cis-3-Chloroallyl aldehyde + H+ + NADH in the cytosol. cis-3-Chloro-2-propene-1-ol:NAD+ oxidoreductase, encoded by ICO_RS20980 or ICO_RS29940 or WP_016082760.1 or ICO_RS12490 or WP_016081417.1 or ICO_RS10455.
- Cyclopropylmelamine + H2O + H+ <=> N-Cyclopropylammeline + Ammonium in the cytosol. Cyromazine hydrolase, encoded by ICO_RS20765.
- N-Cyclopropylammeline + H2O + H+ <=> N-Cyclopropylammelide + Ammonium in the cytosol. N-Cyclopropylammeline Hydrolase, encoded by ICO_RS20765.
- N-Cyclopropylammelide + H2O + H+ <=> Cyanuric acid + Cyclopropylamine in the cytosol. N-Cyclopropylammelide Hydrolase, encoded by ICO_RS20765.
- 3,4-Dichloroaniline + Malonyl-CoA <=> N-(3,4-Dichlorophenyl)-malonamate + CoA in the cytosol. Malonyl-CoA:3,4-dichloroaniline N-malonyltransferase, encoded by WP_016081868.1 or WP_016080780.1 or ICO_RS16345 or WP_016081363.1.
- Dichloromethane + H2O <=> 2 Hydrochloric Acid + formaldehyde in the cytosol. Dichloromethane chloride-lyase (chloride-hydrolysing), encoded by ICO_RS05385.
- formaldehyde + Mycothiol + NAD+ <=> H+ + NADH + S-Formylmycothiol in the cytosol. formaldehyde:NAD+ oxidoreductase (mycothiol-formylating), encoded by ICO_RS11135 or WP_016080543.1 or WP_016081670.1 or ICO_RS18040.
- 5,6-Dihydro-5-fluorouracil + H2O <=> alpha-Fluoro-beta-ureidopropionic acid + H+ in the cytosol. 5,6-dihydro-5-fluorouracil amidohydrolase, encoded by ICO_RS16125 or ICO_RS14950 or ICO_RS10310.
- H2O + Isoflurophate <=> Diisopropyl phosphate + 2 H+ + Hydrogen fluoride in the cytosol. Diisopropyl-fluorophosphate fluorohydrolase, encoded by WP_016080856.1.
- 5-Deoxy-5-fluorocytidine + H2O + H+ <=> 5-Deoxy-5-fluorouridine + Ammonium in the cytosol. 5-deoxy-5-fluorocytidine aminohydrolase, encoded by ICO_RS20045.
- S-Adenosyl-L-homocysteine + Erythromycin B + H+ <=> S-Adenosyl-L-methionine + Erythromycin D in the cytosol. S-adenosyl-L-methionine:erythromycin-D 3-O-methyltransferase, encoded by WP_016082457.1 or ICO_RS05435.
- S-Adenosyl-L-homocysteine + Erythromycin A + H+ <=> S-Adenosyl-L-methionine + Erythromycin C in the cytosol. S-adenosyl-L-methionine:erythromycin-C 3-O-methyltransferase, encoded by ICO_RS05435 or WP_016082457.1.
- 5-Fluorodeoxyuridine + ATP <=> 5-Fluorodeoxyuridine monophosphate + ADP in the cytosol. ATP:5-fluorodeoxyuridine 5-phosphotransferase, encoded by WP_016082320.1.
- 5-Fluorouracil + H+ + 5-Phospho-alpha-D-ribose 1-diphosphate <=> 5-Fluorouridine monophosphate + Diphosphate in the cytosol. 5-fluorouridine monophosphate:diphosphate phospho-alpha-D-ribosyl-transferase, encoded by WP_016083738.1 or ICO_RS01150.
- ATP + Guanidinoethyl methyl phosphate <=> ADP + H+ + N-Phosphoguanidinoethyl methyl phosphate in the cytosol. ATP:guanidinoethyyl-methyl-phosphate phosphotransferase, encoded by ICO_RS19085.
- H2O + 2-(2-Hydroxyphenyl)benzenesulfinate <=> 2-Hydroxybiphenyl + H+ + Sulfite in the cytosol. 2-hydroxybiphenyl-2-sulfinate sulfohydrolase, encoded by ICO_RS19190 or WP_029443163.1.
- Chloral Hydrate + H+ + NADH => Trichloroethanol + H2O + NAD+ in the cytosol. Trichloroethanol:NAD+ Oxidoreductase (EC 1.1.1.1), encoded by ICO_RS20980 or ICO_RS29940 or WP_016082760.1 or WP_016081417.1 or ICO_RS12490 or ICO_RS10455.
- 2-Hydroxy-4-hydroxymethyl-benzaldehyde + H2O + NAD+ <=> 4-Hydroxymethylsalicylate + 2 H+ + NADH in the cytosol. 4-Hydroxymethylsalicylaldehyde: NAD+ Oxidoreductase, encoded by WP_016080543.1 or WP_016081670.1 or ICO_RS18040 or ICO_RS11135.
- 1-Hydroxy-2-naphthaldehyde + H2O + NAD+ <=> 1-Hydroxy-2-naphthoate + 2 H+ + NADH in the cytosol. 1-Hydroxy-2-naphthaldehyde: NAD+ Oxidoreductase, encoded by ICO_RS11135 or WP_016080543.1 or WP_016081670.1 or ICO_RS18040.
- 4-Hydroxy-5-phenyltetrahydro-1,3-oxazin-2-one + NAD+ <=> 5-Phenyl-1,3-oxazinane-2,4-dione + H+ + NADH in the cytosol. 4-hydroxy-5-phenyltetrahydro-1,3-oxazin-2-one:NAD+ oxidoreductase, encoded by WP_016082760.1 or ICO_RS10455 or WP_016081417.1 or ICO_RS12490 or ICO_RS20980 or ICO_RS29940.
- Isopenicillin N <=> Penicillin N in the cytosol. Isopenicillin N epimerase?è, encoded by WP_016081265.1 or WP_000868676.1 or WP_016081266.1.
- ATP + Deoxy-5-methylcytidylate <=> 5-Methyldeoxycytidine diphosphate + ADP in the cytosol. ATP:5-methyldeoxycytidine-5-phosphate phosphotransferase, encoded by WP_001248059.1 or WP_000042669.1.
- H2O + 2-Hydroxy-3-methylbenzaldehyde + NAD+ <=> 3-Methylsalicylate + 2 H+ + NADH in the cytosol. 3-Methylsalicylaldehyde: NAD+ Oxidoreductase, encoded by ICO_RS18040 or WP_016080543.1 or WP_016081670.1 or ICO_RS11135.
- 1-Naphthaldehyde + H2O + NAD+ <=> alpha-Naphthoic acid + 2 H+ + NADH in the cytosol. 1-Naphthaldehyde: NAD+ Oxidoreductase, encoded by WP_016081670.1 or WP_016080543.1 or ICO_RS18040 or ICO_RS11135.
- 2-Naphthaldehyde + H2O + NAD+ <=> beta-Naphthoic acid + 2 H+ + NADH in the cytosol. 2-Naphthaldehyde: NAD+ Oxidoreductase, encoded by ICO_RS18040 or WP_016080543.1 or WP_016081670.1 or ICO_RS11135.
- H2O + Penicillin <=> H+ + Penicilloic acid in the cytosol. Penicillin hydrolase, encoded by ICO_RS10310 or ICO_RS14950 or ICO_RS16125.
- H2O + Penicillin G => Benzylpenicilloic acid + H+ in the cytosol. Penicillin G Hydrolase, encoded by ICO_RS16125 or ICO_RS10310 or ICO_RS14950.
- H2O + Paraoxon <=> 4-nitrophenolate + Diethylphosphoric acid + H+ in the cytosol. Paraoxon Hydrolase, encoded by ICO_RS05990 or WP_016082378.1.
- H2O + Parathion <=> 4-nitrophenolate + Diethylthiophosphoric acid + H+ in the cytosol. Parathion Hydrolase, encoded by ICO_RS05990 or WP_016082378.1.
- 2-Phenyl-1,3-propanediol monocarbamate + NAD+ <=> 3-Carbamoyl-2-phenylpropionaldehyde + H+ + NADH in the cytosol. 2-phenyl-1,3-propanediol monocarbamate:NAD+ oxidoreductase, encoded by WP_016082760.1 or WP_016081417.1 or ICO_RS12490 or ICO_RS10455 or ICO_RS20980 or ICO_RS29940.
- ATP + Streptomycin <=> ADP + Streptomycin 6-phosphate in the cytosol. ATP:streptomycin 6-phosphotransferase, encoded by ICO_RS26540 or ICO_RS26545.
- NAD+ + trans-3-Chloro-2-propene-1-ol <=> H+ + NADH + trans-3-Chloroallyl aldehyde in the cytosol. trans-3-Chloro-2-propene-1-ol:NAD+ oxidoreductase, encoded by WP_016082760.1 or WP_016081417.1 or ICO_RS12490 or ICO_RS10455 or ICO_RS20980 or ICO_RS29940.
- 6-Thioinosine 5-monophosphate + H2O + NAD+ <=> 6-Thioxanthine 5-monophosphate + H+ + NADH in the cytosol. 6-thioinosine 5-monophosphate:NAD+ oxidoreductase, encoded by WP_000264089.1.
- ATP + Viomycin <=> ADP + H+ + O-Phosphoviomycin in the cytosol. ATP:viomycin O-phosphotransferase, encoded by WP_000715464.1 or WP_000977679.1 or ICO_RS20645.

Genes: ICO_RS20980, ICO_RS29940, WP_016082760.1, ICO_RS10455, ICO_RS12490, WP_016081417.1, WP_016082300.1, ICO_RS11135, WP_016080543.1, WP_016081670.1, ICO_RS18040, WP_016082031.1, WP_016080189.1, ICO_RS21290, ICO_RS00750, WP_016083963.1, WP_016080010.1, ICO_RS22760, ICO_RS20765, WP_016081868.1, WP_016080780.1, ICO_RS16345, WP_016081363.1, ICO_RS05385, ICO_RS16125, ICO_RS14950, ICO_RS10310, WP_016080856.1, ICO_RS20045, WP_016082457.1, ICO_RS05435, WP_016082320.1, WP_016083738.1, ICO_RS01150, ICO_RS19085, ICO_RS19190, WP_029443163.1, WP_016081265.1, WP_000868676.1, WP_016081266.1, WP_001248059.1, WP_000042669.1, ICO_RS05990, WP_016082378.1, ICO_RS26540, ICO_RS26545, WP_000264089.1, WP_000715464.1, WP_000977679.1, ICO_RS20645